16bestgem Ectocarpus sp7: Reactions with no subsystem (part 9 of 10)
Organism: Ectocarpus
1069 reactions and 4196 genes.

874. RXN-20618
   3 S-adenosyl-L-methionine + a [histone H3]-L-lysine-27 => a [histone H3] N6,N6,N6-trimethyl-L-lysine-27 + 3 H+ + 3 S-adenosyl-L-homocysteine  (cytosol)
   Genes: (Ec_14_005625_1) or (Ec_18_001770_1) or (Ec_22_000980_1) or (Ec_06_008170_2 and Ec_06_008170_1) or (Ec_21_001250_3 and Ec_21_001250_1) or (Ec_10_004380_2 and Ec_10_004380_1) or (Ec_01_001070_1) or (Ec_14_005570_1) or (Ec_28_001260_3 and Ec_28_001260_2 and Ec_28_001240_1) or (Ec_19_005100_1 and Ec_19_005100_3) or (Ec_07_003680_1) or (Ec_08_006630_1) or (Ec_17_000690_1) or (Ec_02_004090_1) or (Ec_14_005310_2 and Ec_14_005310_1) or (Ec_14_003300_1) or (Ec_00_004350_3 and Ec_00_004350_2 and Ec_00_004350_1) or (Ec_12_001230_1) or (Ec_06_004080_1) or (Ec_19_000730_1) or (Ec_12_007560_1) or (Ec_14_005610_1) or (Ec_05_003500_1) or (Ec_12_004700_1) or (Ec_01_004400_1 and Ec_00_010890_1) or (Ec_14_004300_2 and Ec_08_004330_2 and Ec_01_008050_3 and Ec_26_002570_3 and Ec_10_004510_2 and Ec_26_003750_2 and Ec_20_004310_3 and Ec_04_001000_2) or (Ec_12_006600_1) or (Ec_22_000420_1) or (Ec_00_004350_2) or (Ec_27_005100_1) or (Ec_18_003610_1 and Ec_18_003610_2) or (Ec_15_002050_1 and Ec_15_002050_3) or (Ec_18_003420_1) or (Ec_12_006400_1) or (Ec_09_004360_1) or (Ec_07_003380_1) or (Ec_01_004400_1) or (Ec_20_001330_1 and Ec_20_001330_2) or (Ec_27_004590_1 and Ec_27_004590_3 and Ec_27_004590_4) or (Ec_18_000480_3) or (Ec_12_006405_1) or (Ec_14_002890_1) or (Ec_18_000480_5 and Ec_18_000480_2 and Ec_18_000480_4) or (Ec_09_001700_1) or (Ec_16_005100_2 and Ec_16_005100_3 and Ec_16_005100_1) or (Ec_12_006600_1 and Ec_12_006400_1) or (Ec_27_005100_2) or (Ec_25_002980_1) or (Ec_19_005100_1) or (Ec_25_003090_1 and Ec_25_003090_2 and Ec_25_003090_3) or (Ec_06_009180_1) or (Ec_08_002780_1) or (Ec_20_002490_1) or (Ec_18_000480_5 and Ec_18_000480_2 and Ec_18_000480_4 and Ec_12_004700_1 and Ec_18_000480_1 and Ec_18_000480_3) or (Ec_11_000500_1) or (Ec_06_008170_2 and Ec_00_002420_1 and Ec_06_008170_1) or (Ec_21_005180_1) or (Ec_05_002750_1 and Ec_05_002750_2) or (Ec_25_002870_2 and Ec_25_002870_1) or (Ec_01_011720_1) or (Ec_06_009180_2) or (Ec_14_004300_2 and Ec_08_004330_2 and Ec_12_003130_2 and Ec_01_008050_3 and Ec_26_002570_3 and Ec_10_004510_2 and Ec_26_003750_2 and Ec_28_003560_2 and Ec_20_004310_3 and Ec_01_002830_1 and Ec_04_001000_2 and Ec_04_001090_4) or (Ec_12_008950_1) or (Ec_12_002150_1) or (Ec_12_006210_1) or (Ec_18_003620_1 and Ec_18_003610_1 and Ec_18_003610_2) or (Ec_15_003360_1) or (Ec_13_002920_2) or (Ec_12_006520_3 and Ec_12_006520_1) or (Ec_12_003130_2 and Ec_01_002830_1 and Ec_28_003560_2 and Ec_04_001090_4) or (Ec_22_003930_1) or (Ec_06_001120_1) or (Ec_25_000120_1) or (Ec_12_006810_1 and Ec_12_006750_1) or (Ec_21_005990_1) or (Ec_08_005880_1 and Ec_21_001420_1) or (Ec_18_000480_5 and Ec_18_000480_4 and Ec_18_000480_2 and Ec_18_000480_1 and Ec_18_000480_3) or (Ec_00_002420_1) or (Ec_07_007100_1 and Ec_07_007100_2) or (Ec_07_000860_1) or (Ec_10_002390_1) or (Ec_05_001440_1) or (Ec_15_002680_1 and Ec_15_002050_1 and Ec_15_002680_2 and Ec_15_002050_3) or (Ec_00_010890_1) or (Ec_18_000480_4 and Ec_18_000480_5 and Ec_18_000480_2 and Ec_18_000480_3) or (Ec_01_001480_1 and Ec_07_007230_3 and Ec_01_001480_2) or (Ec_00_003720_2 and Ec_00_007130_1 and Ec_02_001360_1 and Ec_00_003720_1) or (Ec_28_001260_3 and Ec_28_001260_2 and Ec_28_001240_1 and Ec_28_001250_1) or (Ec_01_008910_1 and Ec_01_008910_2)

875. RXN-20620
   3 S-adenosyl-L-methionine + a [histone H3]-L-lysine-79 => 3 S-adenosyl-L-homocysteine + a [histone H3] N6,N6,N6-trimethyl-L-lysine-79 + 3 H+  (cytosol)
   Genes: (Ec_14_005625_1) or (Ec_08_006630_1) or (Ec_21_001250_3 and Ec_21_001250_1) or (Ec_06_004080_1) or (Ec_00_004350_3 and Ec_00_004350_2 and Ec_00_004350_1) or (Ec_21_005990_1) or (Ec_19_000730_1) or (Ec_06_008170_2 and Ec_00_002420_1 and Ec_06_008170_1) or (Ec_18_003620_1 and Ec_18_003610_1 and Ec_18_003610_2) or (Ec_18_003420_1) or (Ec_01_001070_1) or (Ec_02_004090_1) or (Ec_08_005880_1 and Ec_21_001420_1) or (Ec_10_004380_2 and Ec_10_004380_1) or (Ec_20_001330_1 and Ec_20_001330_2) or (Ec_14_003300_1) or (Ec_12_007560_1) or (Ec_18_000480_5 and Ec_18_000480_2 and Ec_18_000480_4 and Ec_12_004700_1 and Ec_18_000480_1 and Ec_18_000480_3) or (Ec_17_000690_1) or (Ec_11_000500_1) or (Ec_07_003380_1) or (Ec_20_002490_1) or (Ec_27_005100_2) or (Ec_05_003500_1) or (Ec_18_000480_5 and Ec_18_000480_4 and Ec_18_000480_2 and Ec_18_000480_1 and Ec_18_000480_3) or (Ec_14_004300_2 and Ec_08_004330_2 and Ec_01_008050_3 and Ec_26_002570_3 and Ec_10_004510_2 and Ec_26_003750_2 and Ec_20_004310_3 and Ec_04_001000_2) or (Ec_14_002890_1) or (Ec_14_005610_1) or (Ec_07_003680_1) or (Ec_14_005310_2 and Ec_14_005310_1) or (Ec_09_001700_1) or (Ec_12_001230_1) or (Ec_06_008170_2 and Ec_06_008170_1) or (Ec_18_003610_1 and Ec_18_003610_2) or (Ec_14_005570_1) or (Ec_22_000420_1) or (Ec_12_006405_1) or (Ec_12_006600_1) or (Ec_18_001770_1) or (Ec_06_009180_1) or (Ec_12_006400_1) or (Ec_25_003090_1 and Ec_25_003090_2 and Ec_25_003090_3) or (Ec_12_004700_1) or (Ec_01_004400_1 and Ec_00_010890_1) or (Ec_19_005100_1 and Ec_19_005100_3) or (Ec_07_007100_1 and Ec_07_007100_2) or (Ec_07_000860_1) or (Ec_10_002390_1) or (Ec_28_001260_3 and Ec_28_001260_2 and Ec_28_001240_1) or (Ec_05_001440_1) or (Ec_12_006600_1 and Ec_12_006400_1) or (Ec_15_002680_1 and Ec_15_002050_1 and Ec_15_002680_2 and Ec_15_002050_3) or (Ec_12_003130_2 and Ec_01_002830_1 and Ec_28_003560_2 and Ec_04_001090_4) or (Ec_25_002980_1) or (Ec_06_009180_2) or (Ec_15_002050_1 and Ec_15_002050_3) or (Ec_27_005100_1) or (Ec_00_010890_1) or (Ec_09_004360_1) or (Ec_27_004590_1 and Ec_27_004590_3 and Ec_27_004590_4) or (Ec_18_000480_4 and Ec_18_000480_5 and Ec_18_000480_2 and Ec_18_000480_3) or (Ec_01_004400_1) or (Ec_01_001480_1 and Ec_07_007230_3 and Ec_01_001480_2) or (Ec_00_003720_2 and Ec_00_007130_1 and Ec_02_001360_1 and Ec_00_003720_1) or (Ec_28_001260_3 and Ec_28_001260_2 and Ec_28_001240_1 and Ec_28_001250_1) or (Ec_01_008910_1 and Ec_01_008910_2) or (Ec_22_000980_1) or (Ec_00_004350_2) or (Ec_18_000480_3) or (Ec_18_000480_5 and Ec_18_000480_2 and Ec_18_000480_4) or (Ec_16_005100_2 and Ec_16_005100_3 and Ec_16_005100_1) or (Ec_19_005100_1) or (Ec_08_002780_1) or (Ec_21_005180_1) or (Ec_05_002750_1 and Ec_05_002750_2) or (Ec_25_002870_2 and Ec_25_002870_1) or (Ec_01_011720_1) or (Ec_14_004300_2 and Ec_08_004330_2 and Ec_12_003130_2 and Ec_01_008050_3 and Ec_26_002570_3 and Ec_10_004510_2 and Ec_26_003750_2 and Ec_28_003560_2 and Ec_20_004310_3 and Ec_01_002830_1 and Ec_04_001000_2 and Ec_04_001090_4) or (Ec_12_008950_1) or (Ec_12_002150_1) or (Ec_12_006210_1) or (Ec_15_003360_1) or (Ec_13_002920_2) or (Ec_12_006520_3 and Ec_12_006520_1) or (Ec_22_003930_1) or (Ec_06_001120_1) or (Ec_25_000120_1) or (Ec_12_006810_1 and Ec_12_006750_1) or (Ec_00_002420_1)

876. RXN-20645
   protoheme + geranylgeranyl diphosphate + H2O => ferroheme oP2 + diphosphate  (cytosol)
   Genes: Ec_08_002270_1

877. RXN-20648
   a phytosphingosine + ATP => a phytosphingosine 1-phosphate + ADP + H+  (cytosol)
   Genes: (Ec_27_006490_1) or (Ec_05_002650_1) or (Ec_12_001730_1 and Ec_05_002650_1)

878. RXN-20669
   2-hydroxy-dADP + H2O => 2-hydroxy-dAMP + phosphate + H+  (cytosol)
   Genes: (Ec_15_000120_1) or (Ec_16_003020_1) or (Ec_06_002580_1)

879. RXN-20687
   a reduced glutaredoxin + an organic hydroperoxide => an oxidized glutaredoxin + H2O + an alcohol  (cytosol)
   Genes: (Ec_04_002280_1) or (Ec_05_006500_1) or (Ec_08_002950_1 and Ec_08_001690_1 and Ec_06_010010_1) or (Ec_11_004010_1) or (Ec_08_001690_1) or (Ec_06_010010_1) or (Ec_21_005650_3 and Ec_21_005650_1 and Ec_21_005650_2) or (Ec_08_002950_1) or (Ec_08_002950_1 and Ec_08_001690_1) or (Ec_12_008270_1 and Ec_21_004920_1 and Ec_21_004920_2) or (Ec_01_009170_1) or (Ec_12_008270_1) or (Ec_21_004920_1 and Ec_21_004920_2) or (Ec_12_004260_1) or (Ec_06_009780_1)

880. RXN-20690
   a [lipoyl-carrier protein]-N6-[(R)-dihydrolipoyl]-L-lysine + an organic hydroperoxide => a [lipoyl-carrier protein]-N6-[(R)-lipoyl]-L-lysine + H2O + an alcohol  (cytosol)
   Genes: (Ec_21_005650_3 and Ec_21_005650_1 and Ec_21_005650_2) or (Ec_11_004010_1) or (Ec_05_006500_1) or (Ec_04_002280_1) or (Ec_06_010010_1) or (Ec_08_002950_1 and Ec_08_001690_1 and Ec_06_010010_1) or (Ec_08_002950_1) or (Ec_08_001690_1) or (Ec_08_002950_1 and Ec_08_001690_1) or (Ec_21_004920_1 and Ec_21_004920_2) or (Ec_06_009780_1) or (Ec_12_008270_1 and Ec_21_004920_1 and Ec_21_004920_2) or (Ec_01_009170_1) or (Ec_12_008270_1) or (Ec_12_004260_1)

881. RXN-20738
   4-nitrophenyl butanoate + H2O => 4-nitrophenol + butanoate + 2 H+  (cytosol)
   Genes: Ec_00_009940_1 and Ec_14_004550_1

882. RXN-20739
   4-nitrophenyl palmitate + H2O => 4-nitrophenol + palmitate + 2 H+  (cytosol)
   Genes: Ec_00_009940_1 and Ec_14_004550_1

883. aryl-ester hydrolase (RXN-20743)
   phenyl acetate + H2O => phenol + acetate + H+  (cytosol)
   Genes: Ec_00_009940_1 and Ec_14_004550_1

884. RXN-20768
   H+ + 2 a siderophore-bound Fe(III) + NADH => 2 a siderophore + NAD+ + 2 Fe2+  (cytosol)
   Genes: (Ec_20_000040_1 and Ec_00_009410_2 and Ec_18_002770_1 and Ec_07_007480_1 and Ec_00_009410_1 and Ec_00_000010_1) or (Ec_05_004940_1) or (Ec_00_011110_1 and Ec_00_009420_1 and Ec_00_000900_1 and Ec_00_003170_1 and Ec_00_006340_1) or (Ec_06_004990_1 and Ec_05_004730_1) or (Ec_19_004010_1 and Ec_01_003990_1 and Ec_19_004000_1 and Ec_19_003950_1) or (Ec_20_000040_1) or (Ec_05_004730_1) or (Ec_05_004920_1) or (Ec_20_000040_1 and Ec_00_011110_1 and Ec_00_009410_2 and Ec_00_009420_1 and Ec_18_002770_1 and Ec_07_007480_1 and Ec_00_000740_1 and Ec_00_009410_1 and Ec_00_000900_1 and Ec_00_003170_1 and Ec_00_000010_1 and Ec_00_006340_1) or (Ec_00_009420_1 and Ec_00_000900_1 and Ec_00_011110_1) or (Ec_18_002770_1) or (Ec_00_003170_1) or (Ec_00_006340_1) or (Ec_07_007480_1 and Ec_00_009410_1 and Ec_00_009410_2 and Ec_00_000010_1) or (Ec_00_000740_1) or (Ec_06_004990_1)

885. iron-cytochrome-c reductase (IRON--CYTOCHROME-C-REDUCTASE-RXN)
   Fe3+ + a reduced c-type cytochrome <=> Fe2+ + an oxidized c-type cytochrome  (cytosol)
   Genes: (Ec_27_004260_1) or (Ec_27_004270_1) or (Ec_27_004260_1 and Ec_27_004270_1)

886. RXN-12876
   L-ascorbate + 2 an oxidized c-type cytochrome => dehydroascorbate + 2 a reduced c-type cytochrome + 2 H+  (cytosol)

887. cytochrome-c peroxidase (CYTOCHROME-C-PEROXIDASE-RXN)
   hydrogen peroxide + 2 a reduced c-type cytochrome + 2 H+ => 2 H2O + 2 an oxidized c-type cytochrome  (cytosol)
   Genes: (Ec_02_001740_1 and Ec_19_000230_1) or (Ec_28_003740_1) or (Ec_02_001210_1 and Ec_02_001210_2) or (Ec_16_000240_1) or (Ec_16_000240_1 and Ec_28_003740_1) or (Ec_12_008950_1) or (Ec_12_008270_1 and Ec_21_004920_1 and Ec_21_004920_2) or (Ec_19_000230_1) or (Ec_06_003550_1) or (Ec_02_001740_1) or (Ec_03_003560_3 and Ec_09_002710_1 and Ec_03_003560_1) or (Ec_02_001210_1 and Ec_02_001740_1 and Ec_02_001210_2 and Ec_19_000230_1)

888. L-galactonolactone dehydrogenase (RXN-13183)
   L-galactono-1,4-lactone + 4 an oxidized c-type cytochrome => dehydroascorbate + 4 a reduced c-type cytochrome + 5 H+  (cytosol)
   Genes: (Ec_03_000110_1 and Ec_09_002930_1) or (Ec_21_001860_1) or (Ec_03_000110_1) or (Ec_08_006010_1) or (Ec_09_002930_1)

889. RXN-12862
   dehydroascorbate + H2O + H+ => dehydroascorbate (bicyclic form)  (cytosol)

890. dehydroascorbate hydrolase (RXN-12861)
   dehydroascorbate (bicyclic form) => H+ + 2,3-didehydro-L-gulonate  (cytosol)

891. Fe(II):oxygen oxidoreductase (RXN0-1483)
   4 Fe2+ + 4 H+ + dioxygen => 4 Fe3+ + 2 H2O  (cytosol)
   Genes: Ec_18_000430_1

892. RXN-20868
   an oligomycin [cytosol] + H2O [cytosol] + ATP [cytosol] => ADP [cytosol] + phosphate [cytosol] + an oligomycin [extracellular]
   Genes: (Ec_24_004170_1) or (Ec_27_005230_1 and Ec_27_005230_2) or (Ec_24_004130_3 and Ec_24_004140_2 and Ec_24_004130_1 and Ec_24_004140_1) or (Ec_08_001720_1 and Ec_08_001720_3) or (Ec_27_003190_1) or (Ec_24_004170_1 and Ec_24_004130_1 and Ec_24_004140_2 and Ec_24_004140_1 and Ec_24_004130_3)

893. RXN-20894
   ampicillin + H2O => (4S)-2-[(S)-[(2R)-2-amino-2-phenylacetamido](carboxylato)methyl]-5,5-dimethyl-1,3-thiazolidine-4-carboxylate + H+  (cytosol)
   Genes: Ec_12_000970_1 and Ec_12_000970_2

894. 2,4-dienoyl-CoA reductase (NADPH) (RXN-20994)
   a (2E,4E)-2,4-dienoyl-CoA + NADPH + H+ => a (2E)-2-enoyl-CoA + NADP+  (cytosol)
   Genes: (Ec_19_000340_1) or (Ec_16_003950_1) or (Ec_04_002180_1 and Ec_04_002110_1)

895. RXN-20995
   a (2E,4Z)-2,4-dienoyl-CoA + NADPH + H+ => a (2E)-2-enoyl-CoA + NADP+  (cytosol)
   Genes: (Ec_19_000340_1) or (Ec_16_003950_1) or (Ec_04_002180_1 and Ec_04_002110_1)

896. RXN-21028
   3 S-adenosyl-L-methionine + arsenic triglutathione + 3 a reduced thioredoxin => 3 S-adenosyl-L-homocysteine + trimethylarsane + 3 glutathione + 3 an oxidized thioredoxin + 3 H+  (cytosol)
   Genes: (Ec_12_003450_1 and Ec_12_003450_2) or (Ec_17_003450_1)

897. RXN-22327
   trimethylarsane + hydrogen peroxide => trimethylarsine oxide + H2O  (cytosol)

898. RXN-21219
   bleomycin B2 + H2O => deamido-bleomycin B2 + ammonium  (cytosol)
   Genes: Ec_18_002260_1

899. RXN-21220
   bleomycin A2 + H2O => deamido-bleomycin A2 + ammonium  (cytosol)
   Genes: Ec_18_002260_1

900. RXN-21229
   hydroxypyruvate + CoA + NAD+ => glycolyl-CoA + CO2 + NADH  (cytosol)
   Genes: (Ec_18_003420_1) or (Ec_16_002130_1) or (Ec_01_010535_1) or (Ec_27_000530_1)

901. RXN-21226
   glycolyl-CoA + L-carnitine <=> O-glycolyl-L-carnitine + CoA  (cytosol)
   Genes: (Ec_27_004520_1 and Ec_27_004520_2) or (Ec_21_006150_1)

902. RXN-21230
   a 6,7-dihydropteridine => a 7,8-dihydropteridine  (cytosol)

903. RXN-21266
   a purine base lesion in DNA + H2O => a 5'-phospho-[DNA] + 4-oxo-2-pentenal + a modified nucleobase + a [DNA]-nucleotide-3'-phosphate  (cytosol)
   Genes: (Ec_10_001190_1) or (Ec_16_004990_1) or (Ec_20_000660_1) or (Ec_01_006350_1)

904. RXN-21415
   menaquinone-9 [cytosol] + 5 H+ [cytosol] + NADH [cytosol] => 4 H+ [extracellular] + menaquinol-9 [cytosol] + NAD+ [cytosol]
   Genes: (Ec_21_001150_1) or (Ec_25_003330_1) or (Ec_11_003580_1) or (Ec_17_000170_2 and Ec_17_000170_1) or (Ec_11_000550_1) or (Ec_02_006350_1) or (Ec_07_006040_2 and Ec_07_006040_1) or (Ec_10_005810_1 and Ec_01_000420_2 and Ec_01_000420_1 and Ec_08_005450_1) or (Ec_20_001030_1) or (Ec_10_001380_1) or (Ec_22_003750_1) or (Ec_02_004730_2 and Ec_02_004730_1) or (Ec_03_000900_1) or (Ec_16_004270_1) or (Ec_18_003900_1) or (Ec_20_000640_1) or (Ec_21_003400_1) or (Ec_19_001720_1) or (Ec_05_005740_1) or (Ec_21_004880_1) or (Ec_19_002380_1) or (Ec_06_007580_1) or (Ec_01_000800_1) or (Ec_08_005450_1) or (Ec_10_005810_1) or (Ec_07_006040_1) or (Ec_17_000170_1) or (Ec_01_008630_1) or (Ec_24_003110_1) or (Ec_12_006540_1) or (Ec_20_003980_1 and Ec_20_003980_2) or (Ec_14_001000_1) or (Ec_01_000420_1 and Ec_01_000420_2) or (Ec_07_006040_2) or (Ec_17_000170_2)

905. RXN-21417
   glutaramate + H2O => glutarate + ammonium  (cytosol)
   Genes: (Ec_01_002370_1) or (Ec_06_001890_1) or (Ec_22_001960_1) or (Ec_11_006280_1)

906. RXN-21546
   menaquinone-9 + NADH + H+ => menaquinol-9 + NAD+  (cytosol)
   Genes: (Ec_10_005810_1) or (Ec_08_005450_1) or (Ec_01_000420_1 and Ec_01_000420_2) or (Ec_10_005810_1 and Ec_01_000420_2 and Ec_01_000420_1 and Ec_08_005450_1) or (Ec_14_004120_2 and Ec_14_004120_1) or (Ec_21_004880_1)

907. RXN-21987
   angiotensin-2 + H2O => angiotensin-3 + L-aspartate  (cytosol)
   Genes: (Ec_16_002630_1 and Ec_16_002630_2) or (Ec_06_009490_1) or (Ec_16_002630_2) or (Ec_16_002630_1)

908. 2-(2'-methylthio)ethylmalate hydroxymutase (RXN-2203)
   2-[(2'-methylsulfanyl)ethyl]malate => 3-[(2'-methylsulfanyl)ethyl]malate  (cytosol)
   Genes: Ec_12_000170_1

909. rxn05129 (RXN-22061)
   Nω-phosphocreatine => creatinine + phosphate  (cytosol)

910. RXN-22062
   Nω-phosphocreatine => creatinine phosphate + H2O  (cytosol)

911. RXN-22063
   creatinine phosphate + H2O => creatinine + phosphate  (cytosol)

912. RXN-22065
   GDP-α-D-glucose + α-D-mannose 1-phosphate => α-D-glucopyranose 1-phosphate + GDP-α-D-mannose  (cytosol)
   Genes: Ec_15_001960_1

913. RXN-22185
   L-carnitine + arachidonoyl-CoA => O-arachidonyl-L-carnitine + CoA  (cytosol)
   Genes: (Ec_10_004440_1) or (Ec_00_001420_2 and Ec_00_001420_1) or (Ec_04_002600_1) or (Ec_19_004750_1)

914. RXN-22287
   hydrosulfide <=> S2- + H+  (cytosol)

915. RXN-22316
   arsenite <=> arsenite2- + H+  (cytosol)

916. RXN-22317
   arsenite2- <=> arsenite3- + H+  (cytosol)

917. RXN-22328
   antimonous acid <=> antimonite + 3 H+  (cytosol)

918. RXN-22330
   S-adenosyl-L-methionine + arsenic triglutathione + a reduced thioredoxin + 2 H2O => S-adenosyl-L-homocysteine + methylarsonous acid + H+ + an oxidized thioredoxin + 3 glutathione  (cytosol)
   Genes: (Ec_12_003450_1 and Ec_12_003450_2) or (Ec_17_003450_1)

919. RXN-22318
   methylarsonous acid <=> methylarsonite + 2 H+  (cytosol)

920. RXN-22348
   methylarsonic acid <=> methylarsonate + H+  (cytosol)

921. RXN-22349
   dimethylarsinic acid <=> cacodylate + H+  (cytosol)

922. RXN-22358
   S-adenosyl-L-methionine + roxarsone (III)-glutathione complex + H2O + a reduced thioredoxin => S-adenosyl-L-homocysteine + 2 glutathione + methylroxarsone (III) + an oxidized thioredoxin  (cytosol)
   Genes: (Ec_12_003450_1 and Ec_12_003450_2) or (Ec_17_003450_1)

923. RXN-22360
   2 methylroxarsone (III) + dioxygen => 2 methylroxarsone (V) + 2 H+  (cytosol)

924. RXN-22363
   S-adenosyl-L-methionine + HAPA (III)-glutathione complex + H2O + a reduced thioredoxin => S-adenosyl-L-homocysteine + (3-amino-4-hydroxyphenyl)(methyl)arsinous acid + 2 glutathione + an oxidized thioredoxin + H+  (cytosol)
   Genes: (Ec_12_003450_1 and Ec_12_003450_2) or (Ec_17_003450_1)

925. RXN-22361
   2 (3-amino-4-hydroxyphenyl)(methyl)arsinous acid + dioxygen => 2 (3-amino-4-hydroxyphenyl)(methyl)arsinate + 2 H+  (cytosol)

926. RXN-22383
   ATP [cytosol] + a penicillin [cytosol] + H2O [cytosol] => ADP [cytosol] + a penicillin [extracellular] + phosphate [cytosol] + H+ [cytosol]
   Genes: (Ec_24_004170_1) or (Ec_27_005230_1 and Ec_27_005230_2) or (Ec_24_004130_3 and Ec_24_004140_2 and Ec_24_004130_1 and Ec_24_004140_1) or (Ec_08_001720_1 and Ec_08_001720_3) or (Ec_27_003190_1) or (Ec_24_004170_1 and Ec_24_004130_1 and Ec_24_004140_2 and Ec_24_004140_1 and Ec_24_004130_3)

927. RXN-22384
   ATP [cytosol] + a macrolide antibiotic [cytosol] + H2O [cytosol] => ADP [cytosol] + a macrolide antibiotic [extracellular] + phosphate [cytosol] + H+ [cytosol]
   Genes: (Ec_24_004170_1) or (Ec_27_005230_1 and Ec_27_005230_2) or (Ec_24_004130_3 and Ec_24_004140_2 and Ec_24_004130_1 and Ec_24_004140_1) or (Ec_08_001720_1 and Ec_08_001720_3) or (Ec_27_003190_1) or (Ec_24_004170_1 and Ec_24_004130_1 and Ec_24_004140_2 and Ec_24_004140_1 and Ec_24_004130_3)

928. RXN-22388
   dihydrogen phosphate <=> phosphate + H+  (cytosol)

929. RXN-22389
   ATP [cytosol] + antimonous acid [cytosol] + H2O [cytosol] => ADP [cytosol] + phosphate [cytosol] + antimonous acid [extracellular] + H+ [cytosol]
   Genes: (Ec_10_002230_1 and Ec_10_002230_3 and Ec_10_002230_2) or (Ec_00_008230_3 and Ec_26_002300_1 and Ec_00_008230_1) or (Ec_10_002230_1) or (Ec_14_005100_2 and Ec_14_005100_1) or (Ec_26_002300_1) or (Ec_00_010020_1) or (Ec_00_008230_3 and Ec_00_008230_1) or (Ec_00_008230_3 and Ec_26_002300_1 and Ec_00_010020_1 and Ec_00_008230_1)

930. RXN-22516
   hydroxyacetone + H+ + NADPH => (S)-propane-1,2-diol + NADP+  (cytosol)
   Genes: (Ec_09_001250_1) or (Ec_03_003640_1)

931. RXN-22610
   UDP-N-acetyl-α-D-muramoyl-L-alanyl-γ-D-glutamyl-meso-2,6-diaminopimeloyl-D-alanyl-D-lactate + di-trans,octa-cis-undecaprenyl phosphate => Und-PP-Mur2Ac-L-Ala-γ-D-Glu-DAP-D-Ala-D-Lac + UMP  (cytosol)
   Genes: Ec_19_002330_1

932. RXN0-5468 (RXN-22617)
   a reduced thioredoxin + an organic hydroperoxide => an oxidized thioredoxin + H2O + an alcohol  (cytosol)
   Genes: (Ec_06_010010_1) or (Ec_04_002280_1) or (Ec_11_004010_1) or (Ec_08_002950_1 and Ec_08_001690_1) or (Ec_01_002340_1) or (Ec_21_004920_1 and Ec_21_004920_2) or (Ec_12_008270_1) or (Ec_05_006500_1) or (Ec_06_009780_1) or (Ec_21_005650_3 and Ec_21_005650_1 and Ec_21_005650_2) or (Ec_08_002950_1) or (Ec_08_001690_1) or (Ec_14_003600_1) or (Ec_08_002950_1 and Ec_08_001690_1 and Ec_06_010010_1) or (Ec_12_008270_1 and Ec_21_004920_1 and Ec_21_004920_2) or (Ec_00_006580_1) or (Ec_01_009170_1) or (Ec_12_004260_1)

933. RXN0-267 (RXN-22620)
   a reduced thioredoxin + hydrogen peroxide => an oxidized thioredoxin + 2 H2O  (cytosol)
   Genes: (Ec_06_010010_1) or (Ec_04_002280_1) or (Ec_11_004010_1) or (Ec_08_002950_1 and Ec_08_001690_1) or (Ec_01_002340_1) or (Ec_21_004920_1 and Ec_21_004920_2) or (Ec_12_008270_1) or (Ec_05_006500_1) or (Ec_06_009780_1) or (Ec_21_005650_3 and Ec_21_005650_1 and Ec_21_005650_2) or (Ec_08_002950_1) or (Ec_08_001690_1) or (Ec_14_003600_1) or (Ec_08_002950_1 and Ec_08_001690_1 and Ec_06_010010_1) or (Ec_12_008270_1 and Ec_21_004920_1 and Ec_21_004920_2) or (Ec_00_006580_1) or (Ec_01_009170_1) or (Ec_12_004260_1)

934. RXN-22623
   benzyl alcohol + NADP+ <=> benzaldehyde + NADPH + H+  (cytosol)
   Genes: Ec_04_006300_3 and Ec_04_006300_1 and Ec_11_000960_1 and Ec_11_000960_2

935. medium-chain fatty acid-CoA ligase (RXN-22671)
   a (2E)-unsaturated fatty acid + a soluble [acyl-carrier protein] + ATP => diphosphate + a (2E)-unsaturated fatty acyl-[acp] + AMP  (cytosol)
   Genes: Ec_01_001560_1

936. medium-chain fatty acid-CoA ligase (RXN-22676)
   a (3R)-3-isocyanyl-fatty acid + a soluble [acyl-carrier protein] + ATP => AMP + diphosphate + a (3R)-3-isocyanyl-fatty acyl-[acp]  (cytosol)
   Genes: Ec_01_001560_1

937. Dihydrofolate:NADP+ oxidoreductase (RXN-22709)
   folate + NADPH + H+ => 7,8-dihydrofolate monoglutamate + NADP+  (cytosol)
   Genes: (Ec_09_001470_1) or (Ec_27_004630_1) or (Ec_12_004050_1) or (Ec_05_004210_1) or (Ec_23_000290_1)

938. 5,6,7,8-Tetrahydrofolate:NADP+ oxidoreductase (RXN-19329)
   7,8-dihydrofolate monoglutamate + NADPH + H+ => 5,6,7,8-tetrahydrofolate + NADP+  (cytosol)
   Genes: (Ec_09_001470_1) or (Ec_27_004630_1) or (Ec_12_004050_1) or (Ec_05_004210_1) or (Ec_23_000290_1)

939. RXN-22715
   D-erythrose 4-phosphate <=> D-threose 4-phosphate  (cytosol)
   Genes: (Ec_07_002390_1) or (Ec_27_003930_1) or (Ec_06_008860_1) or (Ec_27_003930_1 and Ec_07_002390_1)

940. RXN-22773
   prenyl phosphate + ATP => prenyl diphosphate + ADP  (cytosol)
   Genes: Ec_27_003730_1 and Ec_27_003730_2

941. RXN-22895
   β-D-glucosyl-N-hexadecanoylsphingosine + H2O => N-hexadecanoylsphingosine + D-glucopyranose  (cytosol)
   Genes: Ec_04_002190_1 and Ec_04_002190_2

942. RXN-22897
   β-D-glucosyl-(1↔1')-N-hexadecanoylsphinganine + H2O => N-(hexadecanoyl)-sphinganine + Galactose  (cytosol)
   Genes: Ec_04_002190_1 and Ec_04_002190_2

943. RXN-22909
   S-adenosyl-L-methionine + a pseudouridine in rRNA => S-adenosyl-L-homocysteine + an N1-methyl-pseudouridine in rRNA + H+  (cytosol)
   Genes: Ec_25_000590_1

944. RXN-22913
   2-dehydropantoate + NADH + H+ => (S)-pantoate + NAD+  (cytosol)
   Genes: (Ec_10_006360_1) or (Ec_20_001560_1) or (Ec_14_006010_1) or (Ec_10_004870_1)

945. RXN-22920
   S-geranylgeranyl-L-cysteine + dioxygen + H2O => geranylgeranal + L-cysteine + hydrogen peroxide  (cytosol)
   Genes: Ec_12_001550_1

946. GGTase-I (RXN-3701)
   geranylgeranyl diphosphate + a protein that ends with a CaaL sequence => a geranylgeranylated protein that ends with a CaaL sequence + diphosphate  (cytosol)
   Genes: (Ec_01_010010_1) or (Ec_24_002740_1 and Ec_24_002740_2) or (Ec_06_007980_1) or (Ec_20_000720_1) or (Ec_27_003530_1)

947. UDP-L-rhamnose synthase (RXN-5482)
   UDP-α-D-glucose + NADPH + H+ => UDP-β-L-rhamnose + NADP+ + H2O  (cytosol)
   Genes: Ec_05_002790_1

948. RXN-7673
   chlorophyllide b + geranylgeranyl diphosphate + 2 H+ <=> geranylgeranyl chlorophyll b + diphosphate  (cytosol)
   Genes: Ec_14_006550_1

949. pheophorbide-a,NADPH:oxygen oxidoreductase (biladiene-forming) (RXN-7740)
   dioxygen + 2 a reduced ferredoxin [iron-sulfur] cluster + pheophorbide a + 2 H+ => red chlorophyll catabolite + 2 an oxidized ferredoxin [iron-sulfur] cluster  (cytosol)
   Genes: (Ec_14_003590_1 and Ec_11_003750_1) or (Ec_06_002840_2 and Ec_06_002880_1 and Ec_06_002860_1 and Ec_06_002840_1) or (Ec_06_002860_1) or (Ec_14_003590_1) or (Ec_06_002840_2 and Ec_06_002840_1) or (Ec_11_003750_1) or (Ec_03_003240_1) or (Ec_06_002880_1) or (Ec_06_002840_1 and Ec_11_003750_1 and Ec_06_002840_2 and Ec_03_003240_1 and Ec_06_002860_1 and Ec_06_002880_1 and Ec_14_003590_1) or (Ec_06_002870_1) or (Ec_06_002840_1 and Ec_06_002840_2 and Ec_06_002880_1 and Ec_03_003240_1 and Ec_06_002860_1) or (Ec_26_003230_1) or (Ec_06_003970_1) or (Ec_06_002840_2 and Ec_06_002860_1 and Ec_06_002840_1)

950. (6R)-6-(L-erythro-1,2-dihydroxypropyl)-5,6,7,8-tetrahydro-4a-hydroxypterin hydro-lyase [(6R)-6-(L-erythro-1,2-dihydroxypropyl)-7,8-dihydro-6H-pterin-forming] (RXN-7908)
   4a-hydroxy-L-erythro-5,6,7,8-tetrahydrobiopterin => (6R)-L-erythro-6,7-dihydrobiopterin + H2O  (cytosol)
   Genes: (Ec_12_001420_2 and Ec_12_001420_1) or (Ec_00_004790_1) or (Ec_06_010230_1)

951. RXN-21000
   (6R)-L-erythro-6,7-dihydrobiopterin => L-erythro-7,8-dihydrobiopterin  (cytosol)

952. RXN-7919
   S-(2-hydroxyacyl)glutathione + H2O => glutathione + a 2-hydroxy carboxylate + H+  (cytosol)
   Genes: (Ec_06_010680_1 and Ec_06_010730_1 and Ec_06_010680_2 and Ec_06_010730_3) or (Ec_04_001020_1) or (Ec_06_010730_3) or (Ec_26_006340_1)

953. Phosphoethanolamine phosphohydrolase (RXN-7948)
   O-phosphoethanolamine + H2O => ethanolamine + phosphate  (cytosol)
   Genes: Ec_08_005840_1 and Ec_08_005840_3

954. 9-cis-epoxycarotenoid dioxygenase (RXN-7973)
   a 9-cis-epoxycarotenoid + dioxygen => 2-cis,4-trans-xanthoxin + a 12'-apo-carotenal  (cytosol)
   Genes: (Ec_06_002810_1 and Ec_06_002810_2 and Ec_18_002140_1 and Ec_06_002830_1) or (Ec_06_002810_1 and Ec_06_002810_2 and Ec_06_002830_1) or (Ec_18_002140_1) or (Ec_06_002810_2 and Ec_06_002830_1) or (Ec_06_002810_1) or (Ec_06_002830_1)

955. 9-cis-epoxycarotenoid dioxygenase (RXN-7974)
   9-cis-violaxanthin + dioxygen => 2-cis,4-trans-xanthoxin + (3S,5R,6S)-5,6-epoxy-3-hydroxy-5,6-dihydro-12'-apo-β-caroten-12'-al  (cytosol)
   Genes: (Ec_06_002810_1 and Ec_06_002810_2 and Ec_06_002830_1) or (Ec_18_002140_1) or (Ec_06_002810_1 and Ec_06_002810_2 and Ec_18_002140_1 and Ec_06_002830_1) or (Ec_06_002810_1) or (Ec_06_002830_1) or (Ec_06_002810_2 and Ec_06_002830_1)

956. L-Histidinol:NAD+ oxidoreductase (RXN-8001)
   histidinol + 2 NAD+ + H2O => L-histidine + 2 NADH + 3 H+  (cytosol)
   Genes: (Ec_16_001760_1) or (Ec_19_004560_1 and Ec_19_004560_2 and Ec_23_003910_1) or (Ec_19_001685_1 and Ec_19_001690_1) or (Ec_19_001685_1) or (Ec_19_001690_1)

957. rxn11625 (RXN-8038)
   all-trans neurosporene => β-zeacarotene  (cytosol)
   Genes: Ec_02_005510_1

958. rxn07646 (RXN-19150)
   β-zeacarotene => 7,8-dihydro-β-carotene  (cytosol)
   Genes: Ec_02_005510_1

959. rxn04769 (RXN-8040)
   all-trans neurosporene => α-zeacarotene  (cytosol)
   Genes: Ec_02_005510_1

960. MsrA (RXN-8668)
   a protein-L-methionine-(S)-S-oxide + a reduced thioredoxin => a [protein]-L-methionine + an oxidized thioredoxin + H2O  (cytosol)
   Genes: (Ec_00_003370_1) or (Ec_06_007510_1) or (Ec_05_001760_1) or (Ec_03_000880_1) or (Ec_01_007800_1) or (Ec_24_003070_2) or (Ec_23_002130_1) or (Ec_03_000880_1 and Ec_00_003370_1 and Ec_06_007510_1 and Ec_05_001760_1) or (Ec_26_004350_1 and Ec_26_004350_2) or (Ec_00_003360_1) or (Ec_05_003580_2 and Ec_05_003580_1) or (Ec_15_003970_1) or (Ec_19_004110_1 and Ec_19_004110_4 and Ec_19_004110_2 and Ec_19_004110_3)

961. D-alanine:oxygen oxidoreductase (deaminating) (RXN-8672)
   D-alanine + H2O + dioxygen => pyruvate + ammonium + hydrogen peroxide  (cytosol)
   Genes: Ec_14_006950_1

962. sarcosine:oxygen oxidoreductase (deaminating) (RXN-8673)
   sarcosine + H2O + dioxygen => glyoxylate + methylamine + hydrogen peroxide  (cytosol)
   Genes: Ec_14_006950_1

963. N-ethylglycine:oxygen oxidoreductase (deaminating) (RXN-8674)
   N-ethylglycine + H2O + dioxygen + H+ => glyoxylate + ethylamine + hydrogen peroxide  (cytosol)
   Genes: Ec_14_006950_1

964. rxn11742 (RXN-8853)
   (6R)-6-pyruvoyl-5,6,7,8-tetrahydropterin + 2 NADPH + 2 H+ => (6R)-L-erythro-5,6,7,8-tetrahydrobiopterin + 2 NADP+  (cytosol)
   Genes: Ec_01_000220_1 and Ec_01_000220_2

965. (1->4)-alpha-D-glucan:(1->4)-alpha-D-glucan 4-alpha-D-glycosyltransferase (RXN-9023)
   an α-limit dextrin <=> a α-limit dextrin with short branches  (cytosol)
   Genes: Ec_05_003780_1

966. amylo-1,6-glucosidase (3.2.1.33-RXN)
   a α-limit dextrin with short branches + H2O => a debranched α-limit dextrin + D-glucopyranose  (cytosol)
   Genes: Ec_05_003780_1

967. 1-dodecanol-O-arachinoyltransferase (RXN-9356)
   arachidoyl-CoA + dodecan-1-ol <=> dodecyl icosanoate + CoA  (cytosol)
   Genes: (Ec_02_003110_1) or (Ec_02_002850_1) or (Ec_02_003060_1 and Ec_02_003060_2) or (Ec_09_001930_1) or (Ec_01_006330_1) or (Ec_05_001450_1) or (Ec_18_000010_1 and Ec_00_005610_1)

968. CAO (ambiguous) (RXN-9597)
   a primary amine + H2O + dioxygen + H+ => an aldehyde + ammonium + hydrogen peroxide  (cytosol)
   Genes: (Ec_01_006700_1) or (Ec_06_010760_1) or (Ec_15_002920_1) or (Ec_18_000380_1) or (Ec_15_002910_2 and Ec_15_002910_1) or (Ec_15_002920_1 and Ec_15_002910_2 and Ec_15_002910_1) or (Ec_10_005120_1)

969. ADPRibase-Mn (RXN-9614)
   CDP-choline + H2O => CMP + phosphocholine + 2 H+  (cytosol)
   Genes: Ec_15_003290_1

970. rxn02746 (RXN-9922)
   3-hydroxy-cis,cis-muconate <=> 2-maleylacetate  (cytosol)

971. lipoate--GcvH protein ligase (RXN0-1141)
   [glycine cleavage system lipoyl-carrier protein]-L-lysine + ATP + (R)-lipoate => AMP + diphosphate + a [glycine-cleavage complex H protein] N6-[(R)-lipoyl]-L-lysine + H+  (cytosol)
   Genes: (Ec_05_005190_1) or (Ec_11_005360_2 and Ec_11_005360_1) or (Ec_08_002960_9 and Ec_11_005360_2 and Ec_08_002960_6 and Ec_08_002960_8 and Ec_08_002960_1 and Ec_11_005360_1 and Ec_08_002960_7 and Ec_08_002960_4 and Ec_08_002960_2 and Ec_08_002960_5 and Ec_08_002960_3) or (Ec_20_004920_1) or (Ec_14_004300_1) or (Ec_11_004970_1 and Ec_01_008620_1 and Ec_01_008620_2) or (Ec_09_000970_1) or (Ec_08_002960_9 and Ec_08_002960_6 and Ec_08_002960_8 and Ec_08_002960_1 and Ec_08_002960_4 and Ec_08_002960_7 and Ec_08_002960_2 and Ec_08_002960_5 and Ec_08_002960_3) or (Ec_25_000790_3 and Ec_25_000790_6 and Ec_21_005740_2 and Ec_25_000790_5 and Ec_25_000790_1) or (Ec_13_000540_6 and Ec_13_000540_5 and Ec_13_000540_4)

972. dihydrouridine synthase (RXN0-1281)
   a uridine in tRNA + NADPH + H+ => a 5,6-dihydrouridine in tRNA + NADP+  (cytosol)
   Genes: (Ec_15_003600_2 and Ec_15_003600_1) or (Ec_01_000230_1) or (Ec_06_000770_1) or (Ec_06_004820_1) or (Ec_01_010520_1) or (Ec_18_002590_1 and Ec_18_002590_3)

973. ADPribose ribophosphohydrolase (RXN0-1441)
   ADP-D-ribose + H2O => AMP + D-ribofuranose 5-phosphate + 2 H+  (cytosol)
   Genes: (Ec_16_000490_1) or (Ec_16_003020_1) or (Ec_19_002730_1) or (Ec_15_003290_1) or (Ec_07_006940_1)

974. E. coli exonuclease V (RXN0-2605)
   a double stranded DNA + H2O => a 5'-phosphooligonucleotide  (cytosol)
   Genes: Ec_06_006460_1

975. purine-specific mismatch base pair DNA N-glycosylase (RXN0-2661)
   DNA with adenine:7,8-dihydro-8-oxoguanine mismatch + H2O => a DNA containing an apurinic/apyrimidinic site + adenine  (cytosol)
   Genes: (Ec_16_004990_1) or (Ec_01_002530_1) or (Ec_06_005530_1)

976. RXN0-267
   a reduced thioredoxin + hydrogen peroxide => an oxidized thioredoxin + 2 H2O  (cytosol)
   Genes: (Ec_08_002950_1) or (Ec_11_004010_1) or (Ec_21_005650_3 and Ec_21_005650_1 and Ec_21_005650_2) or (Ec_06_010010_1) or (Ec_05_006500_1) or (Ec_04_002280_1) or (Ec_14_003600_1) or (Ec_08_001690_1) or (Ec_08_002950_1 and Ec_08_001690_1 and Ec_06_010010_1) or (Ec_08_002950_1 and Ec_08_001690_1) or (Ec_12_008270_1 and Ec_21_004920_1 and Ec_21_004920_2) or (Ec_00_006580_1) or (Ec_12_008270_1) or (Ec_01_009170_1) or (Ec_21_004920_1 and Ec_21_004920_2) or (Ec_12_004260_1) or (Ec_01_002340_1) or (Ec_06_009780_1)

977. hydroxypyruvate reductase (NADP+) (RXN0-300)
   H+ + hydroxypyruvate + NADPH => D-glycerate + NADP+  (cytosol)
   Genes: (Ec_27_000580_1) or (Ec_11_000960_1 and Ec_11_000960_2) or (Ec_04_006300_3 and Ec_04_006300_1)

978. RXN0-3241
   β-aspartyl dipeptide + H2O => L-aspartate + a proteinogenic amino acid  (cytosol)
   Genes: Ec_27_003980_1

979. RXN0-4261
   H2O + a supercoiled duplex DNA + ATP => ADP + phosphate + 2 a single stranded DNA  (cytosol)
   Genes: (Ec_15_004570_1) or (Ec_22_001080_1) or (Ec_15_003300_1) or (Ec_26_002780_2 and Ec_26_002780_1) or (Ec_14_006810_1) or (Ec_12_000970_1 and Ec_12_000970_2) or (Ec_16_000130_1) or (Ec_17_002060_5 and Ec_17_002060_1 and Ec_17_002060_2 and Ec_17_002060_3) or (Ec_05_004830_1) or (Ec_14_000620_1) or (Ec_06_009570_1 and Ec_06_009570_2) or (Ec_17_002570_2 and Ec_17_002570_1) or (Ec_04_000910_2 and Ec_04_000910_1) or (Ec_24_000420_1) or (Ec_08_005410_2) or (Ec_26_001170_4 and Ec_05_006570_3 and Ec_05_006570_1 and Ec_26_001170_3 and Ec_26_001170_2 and Ec_26_001170_1) or (Ec_05_002730_4 and Ec_05_002730_2 and Ec_05_002730_1) or (Ec_01_008230_1) or (Ec_02_003420_3 and Ec_02_003420_1) or (Ec_01_007250_1) or (Ec_12_000060_1 and Ec_12_000060_3 and Ec_12_000060_2) or (Ec_06_002280_1) or (Ec_01_003800_1) or (Ec_14_003340_1) or (Ec_08_002680_3 and Ec_08_002680_1) or (Ec_12_006470_1 and Ec_12_006470_2) or (Ec_07_000030_3 and Ec_23_001910_1 and Ec_23_001890_5 and Ec_23_001890_1 and Ec_23_001920_1 and Ec_00_007140_1 and Ec_08_005410_1 and Ec_07_000030_1 and Ec_00_007140_3 and Ec_00_007140_4 and Ec_23_001890_3 and Ec_23_001890_4 and Ec_23_001900_1 and Ec_23_001890_2 and Ec_23_001900_2) or (Ec_28_000690_1) or (Ec_25_000550_1) or (Ec_04_003570_1) or (Ec_12_001230_1) or (Ec_18_002740_1 and Ec_00_008510_2 and Ec_18_002740_3 and Ec_18_002740_4 and Ec_18_002740_5 and Ec_00_008510_1) or (Ec_04_001790_1) or (Ec_27_000510_1) or (Ec_04_000330_1) or (Ec_22_003830_2 and Ec_22_003830_1) or (Ec_05_005040_1 and Ec_05_005050_1) or (Ec_15_003650_1) or (Ec_17_000360_1) or (Ec_15_000350_1) or (Ec_08_003430_1 and Ec_15_000660_4 and Ec_10_002170_1 and Ec_15_000660_2 and Ec_15_000660_3 and Ec_15_000660_1) or (Ec_19_001310_1) or (Ec_17_004010_1) or (Ec_15_000660_4 and Ec_15_000660_1 and Ec_10_002170_1 and Ec_15_000660_2 and Ec_15_000660_3) or (Ec_19_003700_1) or (Ec_06_009970_1) or (Ec_18_000510_1) or (Ec_06_003780_1) or (Ec_15_002620_1) or (Ec_16_002430_3 and Ec_16_002430_1) or (Ec_09_003740_1 and Ec_09_003740_3) or (Ec_08_003430_1) or (Ec_04_000920_1 and Ec_04_000910_2 and Ec_04_000910_1) or (Ec_23_003880_1) or (Ec_05_001640_1 and Ec_07_007640_1 and Ec_07_007650_1) or (Ec_25_002700_1) or (Ec_26_001170_2 and Ec_26_001170_3 and Ec_26_001170_4 and Ec_26_001170_1) or (Ec_16_002340_1) or (Ec_16_001280_1) or (Ec_25_000180_1) or (Ec_05_000090_3) or (Ec_03_004860_1) or (Ec_17_003860_1) or (Ec_05_002750_1 and Ec_05_002750_2) or (Ec_25_002640_1) or (Ec_12_007720_1 and Ec_12_007720_2) or (Ec_02_001460_1) or (Ec_28_002030_1) or (Ec_12_006470_1) or (Ec_17_000310_1) or (Ec_14_000440_1)

980. NADH pyrophosphatase (RXN0-4401)
   NADH + H2O => AMP + reduced β-nicotinamide D-ribonucleotide + 2 H+  (cytosol)
   Genes: Ec_19_002730_1

981. aminopeptidase (RXN0-5052)
   an aminopeptidase substrate + H2O => a peptide + a proteinogenic amino acid + 2 H+  (cytosol)
   Genes: (Ec_02_006310_1) or (Ec_27_005340_1 and Ec_27_005350_1) or (Ec_09_003180_1) or (Ec_18_002260_1) or (Ec_05_005680_1) or (Ec_23_001950_1) or (Ec_07_001830_1) or (Ec_27_001510_1) or (Ec_02_005880_1) or (Ec_01_006960_1) or (Ec_01_000240_1) or (Ec_05_003080_1 and Ec_05_003080_2) or (Ec_26_003100_1 and Ec_26_003100_2) or (Ec_27_005350_1) or (Ec_26_003100_1 and Ec_27_001510_1 and Ec_26_003100_2) or (Ec_16_002630_1 and Ec_16_002630_2) or (Ec_06_008580_1) or (Ec_07_001830_1 and Ec_04_004530_1 and Ec_04_004560_1) or (Ec_27_005340_1) or (Ec_03_003170_1) or (Ec_17_004090_1) or (Ec_01_004280_1)